Carnobacterium_maltaromaticum_S44_bc39__testmultiplegenomes.RAST.fbamodel (TheMEMOLab/SalmonMicrobialGenomeAtlas_SMGA): Terpenoid backbone biosynthesis
Organism: Carnobacterium maltaromaticum
12 reactions and 26 genes.
The model file names no subsystems; reactions are grouped by the subsystem or pathway that their identifiers have in BiGG, VMH, KEGG or MetaCyc, so a group may be only a fragment of its pathway.

1. 1-Deoxy-D-xylulose-5-phosphate isomeroreductase, EC 1.1.1.267
   NADP + 2-C-methyl-D-erythritol4-phosphate ⇌ NADPH + H+ + 1-deoxy-D-xylulose5-phosphate  (cytosol_0)
   Genes: Carnobacterium_maltaromaticum_S44_bc39__testmultiplegenomes.RAST.CDS.2248 or Carnobacterium_maltaromaticum_S44_bc39__testmultiplegenomes.RAST.CDS.2247

2. Mevalonate NADP plus oxidoreductase CoA acylating, EC 1.1.1.34
   2 NADPH + 2 H+ + HMG-CoA → 2 NADP + CoA + Mevalonic acid  (cytosol_0)
   Genes: Carnobacterium_maltaromaticum_S44_bc39__testmultiplegenomes.RAST.CDS.3721

3. ATP:(R)-mevalonate 5-phosphotransferase, EC 2.7.1.36
   ATP + Mevalonic acid → ADP + H+ + 5-phosphomevalonate  (cytosol_0)
   Genes: Carnobacterium_maltaromaticum_S44_bc39__testmultiplegenomes.RAST.CDS.3347 or Carnobacterium_maltaromaticum_S44_bc39__testmultiplegenomes.RAST.CDS.3346 or Carnobacterium_maltaromaticum_S44_bc39__testmultiplegenomes.RAST.CDS.3348

4. ATP:(R)-5-phosphomevalonate phosphotransferase, EC 2.7.4.2
   ATP + H+ + 5-phosphomevalonate → ADP + 5-diphosphomevalonate  (cytosol_0)
   Genes: Carnobacterium_maltaromaticum_S44_bc39__testmultiplegenomes.RAST.CDS.3351

5. ATP R 5 diphosphomevalonate carboxy lyase adding ATP isopentenyl diphosphate forming, EC 4.1.1.33
   ATP + 5-diphosphomevalonate → ADP + Phosphate + CO2 + Isopentenyldiphosphate  (cytosol_0)
   Genes: Carnobacterium_maltaromaticum_S44_bc39__testmultiplegenomes.RAST.CDS.3349 or Carnobacterium_maltaromaticum_S44_bc39__testmultiplegenomes.RAST.CDS.3350

6. Isopentenyl-diphosphate delta3-delta2-isomerase, EC 5.3.3.2
   Isopentenyldiphosphate ⇌ DMAPP  (cytosol_0)
   Genes: Carnobacterium_maltaromaticum_S44_bc39__testmultiplegenomes.RAST.CDS.3353 or Carnobacterium_maltaromaticum_S44_bc39__testmultiplegenomes.RAST.CDS.3352

7. Dimethylallyl-diphosphate:isopentenyl-diphosphate, EC 2.5.1.1
   Isopentenyldiphosphate + DMAPP → PPi + Geranyldiphosphate + H+  (cytosol_0)
   Genes: unknown gene

8. Geranyl-diphosphate:isopentenyl-diphosphate geranyltrans-transferase, EC 2.5.1.10
   Isopentenyldiphosphate + Geranyldiphosphate → PPi + H+ + Farnesyldiphosphate  (cytosol_0)
   Genes: Carnobacterium_maltaromaticum_S44_bc39__testmultiplegenomes.RAST.CDS.2508

9. (2E,6E)-farnesyl-diphosphate:isopentenyl-diphosphate farnesyltranstransferase (adding 4 isopentenyl units), EC 2.5.1.30
   4 Isopentenyldiphosphate + Farnesyldiphosphate → 4 PPi + 4 H+ + all-trans-Heptaprenyl diphosphate  (cytosol_0)
   Genes: Carnobacterium_maltaromaticum_S44_bc39__testmultiplegenomes.RAST.CDS.4064 or Carnobacterium_maltaromaticum_S44_bc39__testmultiplegenomes.RAST.CDS.4065

10. 2E 6E farnesyl diphosphate isopentenyl diphosphate cistransferase adding 8 isopentenyl units, EC 2.5.1.31
   7 Isopentenyldiphosphate + trans,trans,cis-Geranylgeranyl diphosphate → Bactoprenyl diphosphate + 7 PPi + 7 H+  (cytosol_0)
   Genes: unknown gene

11. 2 Phospho 4 cytidine 5 diphospho 2 C methyl D erythritol CMP lyase cyclizing, EC 4.6.1.12
   2-phospho-4--cytidine5-diphospho-2-C-methyl-D-erythritol ⇌ CMP + 2-C-methyl-D-erythritol2-4-cyclodiphosphate  (cytosol_0)
   Genes: Carnobacterium_maltaromaticum_S44_bc39__testmultiplegenomes.RAST.CDS.4075

12. CTP: 2-C-Methyl-D-erythritol 4-phosphate cytidylyltransferase, EC 2.7.7.60
   CTP + 2-C-methyl-D-erythritol4-phosphate → PPi + 4--cytidine5-diphospho-2-C-methyl-D-erythritol  (cytosol_0)
   Genes: Carnobacterium_maltaromaticum_S44_bc39__testmultiplegenomes.RAST.CDS.571 or Carnobacterium_maltaromaticum_S44_bc39__testmultiplegenomes.RAST.CDS.438 or Carnobacterium_maltaromaticum_S44_bc39__testmultiplegenomes.RAST.CDS.3680 or Carnobacterium_maltaromaticum_S44_bc39__testmultiplegenomes.RAST.CDS.3235 or Carnobacterium_maltaromaticum_S44_bc39__testmultiplegenomes.RAST.CDS.4230 or Carnobacterium_maltaromaticum_S44_bc39__testmultiplegenomes.RAST.CDS.3732 or Carnobacterium_maltaromaticum_S44_bc39__testmultiplegenomes.RAST.CDS.901 or Carnobacterium_maltaromaticum_S44_bc39__testmultiplegenomes.RAST.CDS.4076 or Carnobacterium_maltaromaticum_S44_bc39__testmultiplegenomes.RAST.CDS.4057 or Carnobacterium_maltaromaticum_S44_bc39__testmultiplegenomes.RAST.CDS.2754 or Carnobacterium_maltaromaticum_S44_bc39__testmultiplegenomes.RAST.CDS.815